SRR9220542.asm1 (Gibbons-Lab/2021_microbiome_course_data): Iron uptake and metabolism
Organism: an organism or community that the file does not name
7 reactions and 9 genes.
The model file names no subsystems; reactions are grouped by the subsystem or pathway that their identifiers have in BiGG, VMH, KEGG or MetaCyc, so a group may be only a fragment of its pathway.

reaction | equation | compartment | EC | gene rule | PMID
Iron transport from ferric dicitrate via ABC system  periplasm | ATP [cytosol] + Fe(III)dicitrate [periplasm] + H2O [cytosol] → ADP [cytosol] + Fe(III)dicitrate [cytosol] + H+ [cytosol] + Phosphate [cytosol] | several | - | k141_30_18 or (k141_20_33 and k141_20_34) | -
Ferric dicitrate chelation | 2 Citrate + Iron (Fe3+) ⇌ Fe(III)dicitrate | cytosol | - | none (spontaneous) | -
Ferric dicitrate reductase  fmn | 2 Fe(III)dicitrate + Reduced FMN → 4 Citrate + 2 Fe2+ + FMN C17H19N4O9P + 2 H+ | cytosol | - | k141_4_26 | -
Ferrypioverdine  Pputida specific  Ton dependent transport | Ferrypyoverdine P putida KT2440 specific [extracellular space] + H+ [periplasm] → Ferrypyoverdine P putida KT2440 specific [periplasm] + H+ [cytosol] | several | - | k141_100_42 and k141_196_18 and k141_196_19 | -
Ferrypyoverdine  dissociation reduction  Pputida specific | 2 Ferrypyoverdine P putida KT2440 specific + Reduced pyrroloquinoline-quinone ⇌ 2 Fe2+ + 2 H+ + Pyrroloquinoline-quinone + 2 Pyoverdine P putida specific | periplasm | - | - | -
Pyoverdine export system | ATP [cytosol] + H2O [cytosol] + Pyoverdine P putida specific [periplasm] → ADP [cytosol] + H+ [cytosol] + Phosphate [cytosol] + Pyoverdine P putida specific [extracellular space] | several | - | k141_255_22 and k141_261_37 | -
Ferripyoverdine complex formation  P putida KT2440 specific | Iron (Fe3+) + Pyoverdine P putida specific ⇌ Ferrypyoverdine P putida KT2440 specific | extracellular space | - | none (spontaneous) | -

Genes: k141_30_18, k141_20_33, k141_20_34, k141_4_26, k141_100_42, k141_196_18, k141_196_19, k141_255_22, k141_261_37